Path2Models BMID000000140890: Methane metabolism
Organism: Chlamydophila pneumoniae TW-183
12 reactions and 17 genes.
The model assigns no subsystems; reactions are grouped by the KEGG pathway of their KEGG reaction, so a group may be only a fragment of its pathway. Arrows are two-way because the pipeline did not curate directions.

1. D-fructose-1,6-bisphosphate D-glyceraldehyde-3-phosphate-lyase (glycerone-phosphate-forming) (MNXR2184_i), EC 4.1.2.13
   D-fructofuranose 1,6-bisphosphate(4-) <-> D-glyceraldehyde 3-phosphate + glycerone phosphate  (intracellular)
   Genes: CPB_RS01445 [CpB0289] or MetaCyc_GH4N_301_MONOMER

2. 2-Phospho-D-glycerate 2,3-phosphomutase (MNXR4195_i), EC 5.4.2.1, 5.4.2.4
   3-phospho-D-glycerate <-> 2-phospho-D-glycerate  (intracellular)
   Genes: CPB_RS04450 [CpB0892] or MetaCyc_GH4N_919_MONOMER

3. 2-phospho-D-glycerate hydro-lyase (phosphoenolpyruvate-forming) (MNXR1898_i), EC 4.2.1.11
   H2O + phosphoenolpyruvate <-> 2-phospho-D-glycerate  (intracellular)
   Genes: eno [CpB0829] or MetaCyc_GH4N_855_MONOMER

4. ATP:D-fructose-6-phosphate 1-phosphotransferase (MNXR39694_i), EC 2.7.1.11
   H(+) + D-fructofuranose 1,6-bisphosphate(4-) + ADP <-> ATP + beta-D-fructofuranose 6-phosphate(2-)  (intracellular)
   Genes: CPB_RS01055 [CpB0212]

5. D-Fructose-1,6-bisphosphate 1-phosphohydrolase (MNXR39683_i), EC 3.1.3.11
   H2O + D-fructofuranose 1,6-bisphosphate(4-) <-> beta-D-fructofuranose 6-phosphate(2-) + phosphate  (intracellular)
   Genes: CPB_RS01055 [CpB0212]

6. (S)-malate:NAD+ oxidoreductase (MNXR3464_i), EC 1.1.1.299, 1.1.1.37, 1.1.1.38
   H(+) + NADH(2-) + oxaloacetate <-> NAD(+) + (S)-malate  (intracellular)
   Genes: CPB_RS05315 [CpB1067] or MetaCyc_GH4N_1103_MONOMER

7. phosphate:oxaloacetate carboxy-lyase (adding phosphate;phosphoenolpyruvate-forming) (MNXR4381_i), EC 4.1.1.31
   H(+) + oxaloacetate + phosphate <-> CO(2) + H2O + phosphoenolpyruvate  (intracellular)
   Genes: CPB_RS04390 [CpB0880]

8. pyruvate:ferredoxin 2-oxidoreductase (CoA-acetylating) (MNXR56605_i), EC 1.2.7.-, 1.2.7.1
   H(+) + CO(2) + reduced ferredoxin + acetyl-CoA(4-) <-> CoA + oxidized ferredoxin + pyruvate  (intracellular)
   Genes: CPB_RS01560 [CpB0313] or CPB_RS01565 [CpB0314] or CPB_RS01570 [CpB0315] or lpdA [CpB0862]

9. ATP:pyruvate,water phosphotransferase (MNXR4414_i), EC 2.7.9.2
   H2O + pyruvate + ATP <-> 2 H(+) + AMP + phosphoenolpyruvate + phosphate  (intracellular)
   Genes: pyk [CpB0097]

10. 5,10-Methylenetetrahydrofolate:glycine hydroxymethyltransferase (MNXR2619_i), EC 2.1.2.1
   (6R)-5,10-methylenetetrahydrofolate + H2O + glycine <-> L-serine + (6S)-5,6,7,8-tetrahydrofolate  (intracellular)
   Genes: CPB_RS02640 [CpB0542] or MetaCyc_GH4N_552_MONOMER

11. 5,10-methylenetetrahydromethanopterin:glycine hydroxymethyltransferase (MNXR18595_i), EC 2.1.2.-, 2.1.2.1
   H2O + glycine + 5,10-methylenetetrahydromethanopterin(3-) <-> L-serine + 5,6,7,8-tetrahydromethanopterin(3-)  (intracellular)
   Genes: CPB_RS02640 [CpB0542]

12. L-Serine:glyoxylate aminotransferase (MNXR5465_i), EC 2.6.1.45
   L-serine + glyoxylate <-> glycine + 3-hydroxypyruvate  (intracellular)
   Genes: CPB_RS02640 [CpB0542]

Genes: CPB_RS01445, MetaCyc_GH4N_301_MONOMER, eno, MetaCyc_GH4N_855_MONOMER, CPB_RS04450, MetaCyc_GH4N_919_MONOMER, CPB_RS01055, CPB_RS05315, MetaCyc_GH4N_1103_MONOMER, CPB_RS02640, MetaCyc_GH4N_552_MONOMER, CPB_RS01560, CPB_RS01565, CPB_RS01570, lpdA, CPB_RS04390, pyk